Arginine Biosynthesis in Campylobacter jejuni subsp. jejuni NCTC 11168 = ATCC 700819
Subsystem of Campylobacter_jejuni_subsp._jejuni_NCTC_11168_SEED_model (yw595/SEED), a genome-scale metabolic model of Campylobacter jejuni subsp. jejuni NCTC 11168 = ATCC 700819. It holds 6 reactions and 6 genes.

- 2-Oxoglutarate + N-Acetylornithine ⇌ L-Glutamate + 2-Acetamido-5-oxopentanoate in the cytosol. N2-Acetyl-L-ornithine:2-oxoglutarate aminotransferase (EC 2.6.1.11), encoded by peg.200.
- Ornithine + Carbamoylphosphate → Phosphate + 2 H+ + Citrulline in the cytosol. Carbamoyl-phosphate:L-ornithine carbamoyltransferase (EC 2.1.3.3), encoded by peg.922.
- ATP + L-Aspartate + Citrulline ⇌ PPi + AMP + L-Argininosuccinate in the cytosol. L-Citrulline:L-aspartate ligase (AMP-forming) (EC 6.3.4.5), encoded by peg.621.
- L-Argininosuccinate ⇌ L-Arginine + Fumarate in the cytosol. N-(L-Argininosuccinate) arginie-lyase (EC 4.3.2.1), encoded by peg.861.
- ATP + H+ + N-Acetyl-L-glutamate ⇌ ADP + n-acetylglutamyl-phosphate in the cytosol. ATP:N-acetyl-L-glutamate 5-phosphotransferase (EC 2.7.2.8), encoded by peg.1646.
- NADPH + n-acetylglutamyl-phosphate → NADP + Phosphate + 2-Acetamido-5-oxopentanoate in the cytosol. N-Acetyl-L-glutamate-5-semialdehyde:NADP+ 5-oxidoreductase (EC 1.2.1.38), encoded by peg.197.